Path2Models BMID000000141127: Riboflavin metabolism
Organism: Taylorella asinigenitalis (strain MCE3)
10 reactions and 10 genes.
The model assigns no subsystems; reactions are grouped by the KEGG pathway of their KEGG reaction, so a group may be only a fragment of its pathway. Arrows are two-way because the pipeline did not curate directions.

- H(+) + ATP + flavin mononucleotide <-> diphosphate(3-) + FAD in the intracellular. ATP:FMN adenylyltransferase (EC 2.7.7.2), encoded by TASI_1090 or MetaCyc_GH5G_1086_MONOMER.
- 3 H2O + GTP <-> 2 H(+) + diphosphate(3-) + formate + 2,5-diamino-4-hydroxy-6-(5-phosphonatoribosylamino)pyrimidine(3-) in the intracellular. GTP 7,8-8,9-dihydrolase (diphosphate-forming) (EC 3.5.4.25), encoded by TASI_0348 or MetaCyc_GH5G_347_MONOMER.
- H(+) + H2O + 2,5-diamino-4-hydroxy-6-(5-phosphonatoribosylamino)pyrimidine(3-) <-> NH4(+) + 5-amino-6-(5-phospho-D-ribosylamino)uracil in the intracellular. 2,5-Diamino-6-hydroxy-4-(5-phosphoribosylamino)-pyrimidine 2-aminohydrolase (EC 3.5.4.26), encoded by TASI_1364 or MetaCyc_GH5G_1359_MONOMER.
- H(+) + 5-amino-6-(5-phospho-D-ribosylamino)uracil + NADPH <-> 5-amino-6-(5-phospho-D-ribitylamino)uracil + NADP(+) in the intracellular. 5-amino-6-(5-phosphoribitylamino)uracil:NADP+ 1'-oxidoreductase (EC 1.1.1.193), encoded by TASI_1364 or MetaCyc_GH5G_1359_MONOMER.
- 5-amino-6-(D-ribitylamino)uracil + phosphate <-> 5-amino-6-(5-phospho-D-ribitylamino)uracil + H2O in the intracellular. R07280 (EC 3.1.3.-), no gene assigned.
- H(+) + 1-deoxy-L-glycero-tetrulose 4-phosphate + formate <-> D-ribulose 5-phosphate(2-) in the intracellular. D-ribulose 5-phosphate formate-lyase (L-3,4-dihydroxybutan-2-one 4-phosphate-forming) (EC 4.1.99.12), encoded by TASI_0348 or MetaCyc_GH5G_347_MONOMER.
- H(+) + flavin mononucleotide + ADP <-> riboflavin + ATP in the intracellular. ATP:riboflavin 5'-phosphotransferase (EC 2.7.1.26), encoded by TASI_1090 or MetaCyc_GH5G_1086_MONOMER.
- H(+) + riboflavin + 5-amino-6-(D-ribitylamino)uracil <-> H(+) + 2 6,7-dimethyl-8-(1-D-ribityl)lumazine in the intracellular. 6,7-Dimethyl-8-(1-D-ribityl)lumazine:6,7-dimethyl-8-(1-D-ribityl)lumazine 2,3-butanediyltransferase (EC 2.5.1.9), encoded by TASI_1363 or MetaCyc_GH5G_348_MONOMER or MetaCyc_GH5G_1358_MONOMER.
- H(+) + 6,7-dimethyl-8-(1-D-ribityl)lumazine + 2 H2O + phosphate <-> H(+) + 1-deoxy-L-glycero-tetrulose 4-phosphate + 5-amino-6-(D-ribitylamino)uracil in the intracellular. 5-amino-6-(D-ribitylamino)uracil butanedionetransferase (EC 2.5.1.78, 2.5.1.9), encoded by TASI_0349 or MetaCyc_GH5G_348_MONOMER.
- H(+) + CDP + flavin mononucleotide <-> riboflavin + CTP(3-) in the intracellular. CTP:riboflavin 5'-phosphotransferase (EC 2.7.1.161), encoded by TASI_1090.